One subsystem of KBase model GCF_900087055.1, a genome-scale metabolic model of Plesiomonas shigelloides: 15 reactions and 12 genes.
The model file names no subsystems; reactions are grouped by the subsystem or pathway that their identifiers have in BiGG, VMH, KEGG or MetaCyc, so a group may be only a fragment of its pathway.

1. 5,6,7,8-tetrahydrobiopterin:NAD+ oxidoreductase, EC 1.5.1.34, 1.6.99.7
   NADH + H+ + Dihydrobiopterin <-> NAD + Tetrahydrobiopterin  (cytosol)
   Genes: NCTC7364_RS03670

2. 5,6,7,8-tetrahydrobiopterin:NADP+ oxidoreductase, EC 1.5.1.34
   NADPH + H+ + Dihydrobiopterin <-> NADP + Tetrahydrobiopterin  (cytosol)
   Genes: NCTC7364_RS03670

3. chorismate:L-glutamine aminotransferase, EC 2.6.1.85
   L-Glutamine + Chorismate <-> L-Glutamate + ADC  (cytosol)
   Genes: NCTC7364_RS01205 or NCTC7364_RS09345 or NCTC7364_RS09255

4. 7,8-dihydropteroate:L-glutamate ligase (ADP-forming), EC 6.3.2.12, 6.3.2.17
   ATP + L-Glutamate + Dihydropteroate -> ADP + Phosphate + H+ + Dihydrofolate  (cytosol)
   Genes: NCTC7364_RS04640

5. Tetrahydrofolate:L-glutamate gamma-ligase (ADP-forming), EC 6.3.2.17
   ATP + L-Glutamate + Tetrahydrofolate -> ADP + Phosphate + H+ + THF-L-glutamate  (cytosol)
   Genes: NCTC7364_RS04640

6. 4-amino-4-deoxychorismate pyruvate-lyase, EC 4.1.3.38
   ADC -> Pyruvate + H+ + ABEE  (cytosol)
   Genes: NCTC7364_RS09050

7. 2-amino-4-hydroxy-6-hydroxymethyl-7,8-dihydropteridine-diphosphate:4-aminobenzoate 2-amino-4-hydroxydihydropteridine-6-methenyltransferase, EC 2.5.1.15
   ABEE + 2-Amino-4-hydroxy-6-hydroxymethyl-7-8-dihydropteridinediphosphate -> PPi + H+ + Dihydropteroate  (cytosol)
   Genes: NCTC7364_RS12615

8. 2-amino-4-hydroxy-6-hydroxymethyl-7,8-dihydropteridine:4-aminobenzoate 2-amino-4-hydroxydihydropteridine-6-methenyltransferase, EC 2.5.1.15
   ABEE + 6-hydroxymethyl dihydropterin <-> H2O + Dihydropteroate  (cytosol)
   Genes: NCTC7364_RS12615

9. GTP 8,9-hydrolase, EC 3.5.4.16
   H2O + GTP -> Formamidopyrimidine nucleoside triphosphate  (cytosol)
   Genes: NCTC7364_RS06525

10. formamidopyrimidine nucleoside triphosphate amidohydrolase, EC 3.5.4.16
   H2O + Formamidopyrimidine nucleoside triphosphate <-> Formate + H+ + 2,5-Diaminopyrimidine nucleoside triphosphate  (cytosol)
   Genes: NCTC7364_RS06525

11. 2,5-Diaminopyrimidine nucleoside triphosphate mutase, EC 3.5.4.16
   2,5-Diaminopyrimidine nucleoside triphosphate <-> 2,5-Diamino-6-(5'-triphosphoryl-3',4'-trihydroxy-2'-oxopentyl)- amino-4-oxopyrimidine  (cytosol)
   Genes: NCTC7364_RS06525

12. 2-Amino-4-hydroxy-6-(erythro-1,2,3-trihydroxypropyl) dihydropteridine triphosphate hydrolase, EC 3.5.4.16
   2,5-Diamino-6-(5'-triphosphoryl-3',4'-trihydroxy-2'-oxopentyl)- amino-4-oxopyrimidine -> H2O + 7,8-Dihydroneopterin 3'-triphosphate  (cytosol)
   Genes: NCTC7364_RS06525

13. 2-Amino-4-hydroxy-6-(erythro-1,2,3-trihydroxypropyl) dihydropteridine triphosphate phosphohydrolase (alkaline optimum), EC 3.1.3.1
   3 H2O + 7,8-Dihydroneopterin 3'-triphosphate -> 3 Phosphate + 3 H+ + Dihydroneopterin  (cytosol)
   Genes: NCTC7364_RS06615

14. 2-amino-4-hydroxy-6-(D-erythro-1,2,3-trihydroxypropyl)-7,8-dihydropteridine glycolaldehyde-lyase, EC 4.1.2.25
   Dihydroneopterin <-> Glycolaldehyde + 6-hydroxymethyl dihydropterin  (cytosol)
   Genes: NCTC7364_RS02240

15. ATP:2-amino-4-hydroxy-6-hydroxymethyl-7,8-dihydropteridine 6'-pyrophosphotransferase, EC 2.7.6.3
   ATP + 6-hydroxymethyl dihydropterin <-> AMP + H+ + 2-Amino-4-hydroxy-6-hydroxymethyl-7-8-dihydropteridinediphosphate  (cytosol)
   Genes: NCTC7364_RS02245 and NCTC7364_RS02155

Genes: NCTC7364_RS12615, NCTC7364_RS02240, NCTC7364_RS06525, NCTC7364_RS02245, NCTC7364_RS02155, NCTC7364_RS06615, NCTC7364_RS03670, NCTC7364_RS09050, NCTC7364_RS01205, NCTC7364_RS09345, NCTC7364_RS09255, NCTC7364_RS04640

Subsystem: Folate biosynthesis